Phosphatidylcholine Biosynthesis PC(24:1(15Z)/18:0) (SMP0150512, PW152181)

Organism: Bos taurus
Category: Metabolite Pathway / Metabolic
Propagated by homology from SMP0015032

Summary
Phosphatidylcholines (PC) are a class of phospholipids that incorporate a phosphocholine headgroup into a diacylglycerol backbone. They are the most abundant phospholipid in eukaryotic cell membranes and has both structural and signalling roles. In eukaryotes, there exist two phosphatidylcholine biosynthesis pathways: the Kennedy pathway and the methylation pathway. The Kennedy pathway begins with the direct phosphorylation of free choline into phosphocholine followed by conversion into CDP-choline and subsequently phosphatidylcholine. It is the major synthesis route in animals. The methylation pathway involves the 3 successive methylations of phosphatidylethanolamine to form phosphatidylcholine. The first reaction of the Kennedy pathway involves the cytosol-localized enzyme choline/ethanolamine kinase catalyzing the conversion of choline into phosphocholine. Second, choline-phosphate cytidylyltransferase, localized to the endoplasmic reticulum membrane, catalyzes the conversion of phosphocholine to CDP-choline. Last, choline/ethanolaminephosphotransferase catalyzes phosphatidylcholine biosynthesis from CDP-choline. It requires either magnesium or manganese ions as cofactors. A parallel Kennedy pathway forms phosphatidylethanolamine from ethanolamine - the only difference being a different enzyme, ethanolamine-phosphate cytidylyltransferase, catalyzing the second step. Phosphatidylethanolamine is also synthesized from phosphatidylserine in the mitochondrial membrane by phosphatidylserine decarboxylase. Phosphatidylethanolamine funnels into the methylation pathway in which phosphatidylethanolamine N-methyltransferase (PEMT) then catalyzes three sequential N-methylation steps to convert phosphatidylethanolamine to phosphatidylcholine. PEMT uses S-adenosyl-L-methionine as a methyl donor.

Reactions among these elements
1. Ethanolamine + Adenosine triphosphate => O-Phosphoethanolamine + Adenosine diphosphate + Hydrogen Ion; catalyst: Choline/ethanolamine kinase
2. Cytidine triphosphate + O-Phosphoethanolamine => Pyrophosphate + CDP-ethanolamine; catalyst: Ethanolamine-phosphate cytidylyltransferase (PCYT2)
3. CDP-ethanolamine + DG(24:1(15Z)/18:0/0:0) => Cytidine monophosphate + PE(24:1(15Z)/18:0); catalyst: Choline/ethanolaminephosphotransferase
4. S-Adenosylmethionine + PE(24:1(15Z)/18:0) => S-Adenosylhomocysteine + PE-NMe(24:1(15Z)/18:0); catalyst: Phosphatidylethanolamine N-methyltransferase
5. PE-NMe(24:1(15Z)/18:0) + S-Adenosylmethionine => PE-NMe2(24:1(15Z)/18:0) + S-Adenosylhomocysteine; catalyst: Phosphatidylethanolamine N-methyltransferase
6. S-Adenosylmethionine + PE-NMe2(24:1(15Z)/18:0) => S-Adenosylhomocysteine + PC(24:1(15Z)/18:0); catalyst: Phosphatidylethanolamine N-methyltransferase
7. Choline + Adenosine triphosphate => Phosphorylcholine + Adenosine diphosphate; catalyst: Choline/ethanolamine kinase
8. Phosphorylcholine + Cytidine triphosphate + Hydrogen Ion => CDP-Choline + Pyrophosphate; catalyst: Choline-phosphate cytidylyltransferase (PCYT2)
9. CDP-Choline + DG(24:1(15Z)/18:0/0:0) => Cytidine monophosphate + Hydrogen Ion + PC(24:1(15Z)/18:0); catalyst: Choline/ethanolaminephosphotransferase
10. Phosphorylcholine => CDP-Choline; catalyst: Choline-phosphate cytidylyltransferase A (PCYT2)
11. PS(24:1(15Z)/18:0) => PE(24:1(15Z)/18:0) + Carbon dioxide; catalyst: Phosphatidylserine decarboxylase

Proteins
Ethanolamine-phosphate cytidylyltransferase (PCYT2, Q5EA75); Phosphatidylethanolamine N-methyltransferase (PEMT, Q7YRH6); Choline-phosphate cytidylyltransferase; Choline/ethanolamine kinase; Choline/EthanolaminePhosphoTransferase

Genes in the diagram
CHKA, CHPT1

Metabolites
Adenosine diphosphate; Adenosine triphosphate; Carbon dioxide; CDP-Choline; CDP-ethanolamine; Choline; Cytidine monophosphate; Cytidine triphosphate; DG(24:1(15Z)/18:0/0:0); Ethanolamine; Hydrogen Ion; O-Phosphoethanolamine; PC(24:1(15Z)/18:0); PE(24:1(15Z)/18:0); PE-NMe(24:1(15Z)/18:0); PE-NMe2(24:1(15Z)/18:0); Phosphorylcholine; PS(24:1(15Z)/18:0); Pyrophosphate; S-Adenosylhomocysteine; S-Adenosylmethionine

References
PMID 16305752, PMID 19393038, PMID 6859873